Lipopolysaccharide biosynthesis in Fibrella aestuarina BUZ 2
Subsystem of Path2Models BMID000000142780, a genome-scale metabolic model of Fibrella aestuarina BUZ 2. It holds 17 reactions and 16 genes.
The model assigns no subsystems; reactions are grouped by the KEGG pathway of their KEGG reaction, so a group may be only a fragment of its pathway. Arrows are two-way because the pipeline did not curate directions.

reaction | equation | compartment | EC | gene rule | PMID
MNXR4759_i: D-glycero-beta-D-manno-heptose-7-phosphate aldose-ketose-isomerase | sedoheptulose 7-phosphate(2-) <-> D-glycero-beta-D-manno-heptose 7-phosphate | intracellular | 5.3.1.28 | FAES_2733 or FAES_5452 or FAES_pFAES01127 | -
MNXR2786_i: D-glycero-beta-D-manno-heptose 1,7-bisphosphate 7-phosphohydrolase | D-glycero-beta-D-manno-heptose 1,7-bisphosphate + H2O <-> D-glycero-beta-D-manno-heptose 1-phosphate + phosphate | intracellular | 3.1.3.82 | FAES_5404 | -
MNXR37169_i: R05146 | (KDO)2-(lauroyl)-lipid IVA + holo-[acyl-carrier protein] <-> a dodecanoyl-[acp] + (KDO)2-lipid IVA | intracellular | 2.3.1.- | FAES_4852 | -
MNXR3620_i: CMP-3-deoxy-D-manno-oct-2-ulosonate:(KDO)-lipid IVA 3-deoxy-D-manno-oct-2-ulosonate transferase | H(+) + CMP + (KDO)2-lipid IVA <-> (KDO)-lipid IVA + CMP-3-deoxy-D-manno-octulosonate | intracellular | 2.4.99.13 | FAES_1425 | -
MNXR3174_i: CTP:3-deoxy-D-manno-octulosonate cytidylyltransferase | H(+) + diphosphate(3-) + CMP-3-deoxy-D-manno-octulosonate <-> CTP(3-) + 3-deoxy-D-manno-octulosonate | intracellular | 2.7.7.38 | FAES_3907 | -
MNXR3175_i: 3-Deoxy-D-manno-octulosonate-8-phosphate 8-phosphohydrolase | phosphate + 3-deoxy-D-manno-octulosonate <-> 8-phosphonato-3-deoxy-D-manno-oct-2-ulosonate(3-) + H2O | intracellular | 3.1.3.45 | FAES_1630 | -
MNXR3176_i: phosphoenolpyruvate:D-arabinose-5-phosphate C-(1-carboxyvinyl)transferase (phosphate-hydrolysing, 2-carboxy-2-oxoethyl-forming) | D-arabinose 5-phosphate + H2O + phosphoenolpyruvate <-> 8-phosphonato-3-deoxy-D-manno-oct-2-ulosonate(3-) + phosphate | intracellular | 2.5.1.55, 4.1.2.16 | FAES_0824 | -
MNXR3619_i: CMP-3-deoxy-D-manno-oct-2-ulosonate:lipid IVA 3-deoxy-D-manno-oct-2-ulosonate transferase | H(+) + (KDO)-lipid IVA + CMP <-> lipid IVA(4-) + CMP-3-deoxy-D-manno-octulosonate | intracellular | 2.4.99.12 | FAES_1425 | -
MNXR5010_i: ATP:2,3,2',3'-tetrakis(3-hydroxytetradecanoyl)-D-glucosaminyl-beta-D-1,6-glucosaminyl-alpha-phosphate 4-O'-phosphotransferase | H(+) + lipid IVA(4-) + ADP <-> lipid A disaccharide + ATP | intracellular | 2.7.1.130 | FAES_3309 | -
MNXR55674_i: UDP-2,3-bis(3-hydroxytetradecanoyl)glucosamine:2,3-bis-(3-hydroxytetradecanoyl)-alpha-D-glucosaminyl-1-phosphate 2,3-bis(3-hydroxytetradecanoyl)-glucosaminyltransferase | H(+) + lipid A disaccharide + UDP <-> UDP-2,3-bis(3-hydroxytetradecanoyl)-D-glucosamine(2-) + lipid X(2-) | intracellular | 2.4.1.182 | FAES_2767 | -
MNXR5314_i: UDP-2,3-bis[(3R)-3-hydroxymyristoyl]-alpha-D-glucosamine 2,3-bis[(3R)-3-hydroxymyristoyl]-beta-D-glucosaminyl 1-phosphate phosphohydrolase | 2 H(+) + lipid X(2-) + UMP(2-) <-> UDP-2,3-bis(3-hydroxytetradecanoyl)-D-glucosamine(2-) + H2O | intracellular | 3.6.1.54 | FAES_4503 | -
MNXR36061_i: (3R)-3-hydroxymyristoyl-[acyl-carrier protein]:UDP-3-O-[(3R)-3-hydroxymyristoyl]-alpha-D-glucosamine N-acetyltransferase | UDP-2,3-bis(3-hydroxytetradecanoyl)-D-glucosamine(2-) + holo-[acyl-carrier protein] <-> (3R)-3-Hydroxytetradecanoyl-[acyl-carrier protein] + UDP-3-O-[(3R)-3-hydroxytetradecanoyl]-D-glucosamine(1-) | intracellular | 2.3.1.191 | FAES_3875 | -
MNXR36064_i: (R)-3-Hydroxytetradecanoly-[acyl-carrier-protein]:UDP-N-acetyl-glucosamine 3-O-(3-hydroxytetradecanoyl)transferase | UDP-3-O-[(3R)-3-hydroxytetradecanoyl]-N-acetyl-alpha-D-glucosamine + holo-[acyl-carrier protein] <-> (3R)-3-Hydroxytetradecanoyl-[acyl-carrier protein] + UDP-N-acetyl-alpha-D-glucosamine(2-) | intracellular | 2.3.1.129 | FAES_3877 | -
MNXR56025_i: UDP-3-O-[(3R)-3-hydroxymyristoyl]-N-acetylglucosamine amidohydrolase | H2O + UDP-3-O-[(3R)-3-hydroxytetradecanoyl]-N-acetyl-alpha-D-glucosamine <-> UDP-3-O-[(3R)-3-hydroxytetradecanoyl]-D-glucosamine(1-) + acetate | intracellular | 3.5.1.108 | FAES_3876 | -
MNXR55011_i: ADP-D-glycero-D-manno-heptose 6-epimerase | ADP-D-glycero-D-manno-heptose(2-) <-> ADP-L-glycero-beta-D-manno-heptose | intracellular | 5.1.3.20 | FAES_2769 | -
MNXR9056_i: D-glycero-alpha-D-manno-heptose 1,7-bisphosphate 7-phosphohydrolase | H2O + D-glycero-alpha-D-manno-heptose 1,7-bisphosphate <-> D-glycero-alpha-D-manno-heptose 1-phosphate + phosphate | intracellular | 3.1.3.83 | FAES_5404 | -
MNXR19003_i: D-glycero-alpha-D-manno-heptose 7-phosphate aldose-ketose-isomerase | sedoheptulose 7-phosphate(2-) <-> D-glycero-alpha-D-manno-heptose 7-phosphate | intracellular | 5.3.1.28 | FAES_2733 or FAES_5452 or FAES_pFAES01127 | -